modelSCE_Amylase (edkerk/pcSecYeastSpecies): Transport (part 17 of 43)
Organism: Saccharomyces cerevisiae S288C
9745 reactions and 290 genes.
The model file names no subsystems; reactions are grouped by the subsystem or pathway that their identifiers have in BiGG, VMH, KEGG or MetaCyc, so a group may be only a fragment of its pathway.

- 4 H2O [cytoplasm] + 4 GTP [cytoplasm] + YCL069W_M8_GNG_G4_mature [Golgi] → 4 H+ [cytoplasm] + 4 phosphate [cytoplasm] + 4 GDP [cytoplasm] + YCL069W_folding [vacuolar membrane]. YCL069W_M8_GNG_G4_mature_Direct vacuol transit pathway_Apl6p_Aps3p_Apm3p_Apl5p_Vam3p_Clc1p_Chc1p_Arf1p_Swa2p_Vps1p, no gene assigned.
- YCL069W_folding [vacuolar membrane] → r_1200_3_complex [cytoplasm]. r_1200_3_complex_formation, no gene assigned.
- YCL069W_folding [vacuolar membrane] → r_1212_3_complex [cytoplasm]. r_1212_3_complex_formation, no gene assigned.
- 7 H2O [cytoplasm] + 7 ATP [cytoplasm] + YCR010C_translocate_3 [cytoplasm] → 7 H+ [cytoplasm] + 7 phosphate [cytoplasm] + 7 ADP [cytoplasm] + YCR010C [endoplasmic reticulum]. YCR010C_Post_translation_PSTA_sec_BIP_NEFS_complex, no gene assigned.
- 8 Ubiquitin_for_Transfer [cytoplasm] + YCR010C_misf_G5 [endoplasmic reticulum] → 8 Ubiquitin [cytoplasm] + YCR010C_misf_G6 [cytoplasm]. YCR010C_Survaliancecplx formation of misfoled protein_Yos9p_Hrd1p_Hrd3p, no gene assigned.
- YCR010C_COP_coated [endoplasmic reticulum] → YCR010C_COP_coated [cytoplasm]. YCR010C_COPII_common_ERGLA_Sec12p_Sar1p_Sec23p_Sec24p_Erv29p COPII formation, no gene assigned.
- H2O [cytoplasm] + GTP [cytoplasm] + YCR010C_COP_coated [cytoplasm] → H+ [cytoplasm] + phosphate [cytoplasm] + GDP [cytoplasm] + YCR010C [Golgi]. YCR010C_COPII_common_ERGLA_Ypt1p_Uso1p_bug1p_Bet3p_Bet5p_Trs20p_Trs23p_Trs31p_Trs33p COPII fusion, no gene assigned.
- H2O [cytoplasm] + GTP [cytoplasm] + YCR010C_mature [Golgi] → H+ [cytoplasm] + phosphate [cytoplasm] + GDP [cytoplasm] + YCR010C_folding [cell envelope]. YCR010C mature LDSV Arf1p Sec3p Sec5p Sec6p Sec8p Sec10p Sec15p Exo70p Exo84p Sec4p Chc1p Clc1p, no gene assigned.
- YCR010C_folding [cell envelope] → r_1106_fwd_complex [cytoplasm]. r_1106_fwd_complex_formation, no gene assigned.
- YCR010C_folding [cell envelope] → r_1106_rvs_complex [cytoplasm]. r_1106_rvs_complex_formation, no gene assigned.
- H2O [cytoplasm] + YCR011C_translocate_3 [cytoplasm] → YCR011C [endoplasmic reticulum] + YCR011C_sp [endoplasmic reticulum]. YCR011C Signal peptidase, no gene assigned.
- YCR011C_sp [endoplasmic reticulum] → YCR011C_sp [cytoplasm]. YCR011C_export sp to cytosol, no gene assigned.
- 8 Ubiquitin_for_Transfer [cytoplasm] + YCR011C_M9_misf_G5 [endoplasmic reticulum] → 8 Ubiquitin [cytoplasm] + YCR011C_M9_misf_G6 [cytoplasm]. YCR011C_M9_Survaliancecplx formation of misfoled protein_Yos9p_Hrd1p_Hrd3p, no gene assigned.
- YCR011C_M9_misf_G6 [cytoplasm] → 10 N-acetyl-alpha-D-glucosamine 1-phosphate [cytoplasm] + 35 D-mannose [endoplasmic reticulum] + YCR011C_misfolding [cytoplasm]. YCR011C M9 ERAD sec Dsk2p Rad23p Png1p Uba1p complex, no gene assigned.
- YCR011C_M8_COP_coated [endoplasmic reticulum] → YCR011C_M8_COP_coated [cytoplasm]. YCR011C_M8_COPII_common_ERGLA_Sec12p_Sar1p_Sec23p_Sec24p_Erv29p COPII formation, no gene assigned.
- H2O [cytoplasm] + GTP [cytoplasm] + YCR011C_M8_COP_coated [cytoplasm] → H+ [cytoplasm] + phosphate [cytoplasm] + GDP [cytoplasm] + YCR011C_M8 [Golgi]. YCR011C_M8_COPII_common_ERGLA_Ypt1p_Uso1p_bug1p_Bet3p_Bet5p_Trs20p_Trs23p_Trs31p_Trs33p COPII fusion, no gene assigned.
- H2O [cytoplasm] + GTP [cytoplasm] + YCR011C_M8_GNG_G4_mature [Golgi] → H+ [cytoplasm] + phosphate [cytoplasm] + GDP [cytoplasm] + YCR011C_folding [cell envelope]. YCR011C M8 GNG G4 mature LDSV Arf1p Sec3p Sec5p Sec6p Sec8p Sec10p Sec15p Exo70p Exo84p Sec4p Chc1p Clc1p, no gene assigned.
- YCR011C_folding [cell envelope] → r_4174_fwd_complex [cytoplasm]. r_4174_fwd_complex_formation, no gene assigned.
- YCR011C_folding [cell envelope] → r_4174_rvs_complex [cytoplasm]. r_4174_rvs_complex_formation, no gene assigned.
- YCR024C_peptide [cytoplasm] → YCR024C_peptide [mitochondrion]. Importing YCR024C into m, no gene assigned.
- YCR024C_subunit [mitochondrion] → YCR024C_subunit [cytoplasm]. export YCR024C subunit from m, no gene assigned.
- H2O [cytoplasm] + YCR024C_A_translocate_3 [cytoplasm] → YCR024C_A [endoplasmic reticulum] + YCR024C_A_sp [endoplasmic reticulum]. YCR024C_A Signal peptidase, no gene assigned.
- YCR024C_A_sp [endoplasmic reticulum] → YCR024C_A_sp [cytoplasm]. YCR024C_A_export sp to cytosol, no gene assigned.
- 8 Ubiquitin_for_Transfer [cytoplasm] + YCR024C_A_misf_G5 [endoplasmic reticulum] → 8 Ubiquitin [cytoplasm] + YCR024C_A_misf_G6 [cytoplasm]. YCR024C_A_Survaliancecplx formation of misfoled protein_Yos9p_Hrd1p_Hrd3p, no gene assigned.
- YCR024C_A_COP_coated [endoplasmic reticulum] → YCR024C_A_COP_coated [cytoplasm]. YCR024C_A_COPII_common_ERGLA_Sec12p_Sar1p_Sec23p_Sec24p_Erv29p COPII formation, no gene assigned.
- H2O [cytoplasm] + GTP [cytoplasm] + YCR024C_A_COP_coated [cytoplasm] → H+ [cytoplasm] + phosphate [cytoplasm] + GDP [cytoplasm] + YCR024C_A [Golgi]. YCR024C_A_COPII_common_ERGLA_Ypt1p_Uso1p_bug1p_Bet3p_Bet5p_Trs20p_Trs23p_Trs31p_Trs33p COPII fusion, no gene assigned.
- H2O [cytoplasm] + GTP [cytoplasm] + YCR024C_A_mature [Golgi] → H+ [cytoplasm] + phosphate [cytoplasm] + GDP [cytoplasm] + YCR024C_A_folding [cell envelope]. YCR024C A mature LDSV Arf1p Sec3p Sec5p Sec6p Sec8p Sec10p Sec15p Exo70p Exo84p Sec4p Chc1p Clc1p, no gene assigned.
- YCR024C_A_folding [cell envelope] + YEL017C_A_folding [cell envelope] + YGL008C_folding [cell envelope] → r_0227_1_complex [cytoplasm]. r_0227_1_complex_formation, no gene assigned.
- YCR024C_A_folding [cell envelope] + YEL017C_A_folding [cell envelope] + YPL036W_folding [cell envelope] → r_0227_2_complex [cytoplasm]. r_0227_2_complex_formation, no gene assigned.
- H2O [cytoplasm] + YCR028C_translocate_3 [cytoplasm] → YCR028C [endoplasmic reticulum] + YCR028C_sp [endoplasmic reticulum]. YCR028C Signal peptidase, no gene assigned.
- YCR028C_sp [endoplasmic reticulum] → YCR028C_sp [cytoplasm]. YCR028C_export sp to cytosol, no gene assigned.
- 8 Ubiquitin_for_Transfer [cytoplasm] + YCR028C_misf_G5 [endoplasmic reticulum] → 8 Ubiquitin [cytoplasm] + YCR028C_misf_G6 [cytoplasm]. YCR028C_Survaliancecplx formation of misfoled protein_Yos9p_Hrd1p_Hrd3p, no gene assigned.
- YCR028C_COP_coated [endoplasmic reticulum] → YCR028C_COP_coated [cytoplasm]. YCR028C_COPII_common_ERGLA_Sec12p_Sar1p_Sec23p_Sec24p_Erv29p COPII formation, no gene assigned.
- H2O [cytoplasm] + GTP [cytoplasm] + YCR028C_COP_coated [cytoplasm] → H+ [cytoplasm] + phosphate [cytoplasm] + GDP [cytoplasm] + YCR028C [Golgi]. YCR028C_COPII_common_ERGLA_Ypt1p_Uso1p_bug1p_Bet3p_Bet5p_Trs20p_Trs23p_Trs31p_Trs33p COPII fusion, no gene assigned.
- H2O [cytoplasm] + GTP [cytoplasm] + YCR028C_mature [Golgi] → H+ [cytoplasm] + phosphate [cytoplasm] + GDP [cytoplasm] + YCR028C_folding [cell envelope]. YCR028C mature LDSV Arf1p Sec3p Sec5p Sec6p Sec8p Sec10p Sec15p Exo70p Exo84p Sec4p Chc1p Clc1p, no gene assigned.
- YCR028C_folding [cell envelope] → r_1241_fwd_complex [cytoplasm]. r_1241_fwd_complex_formation, no gene assigned.
- YCR028C_folding [cell envelope] → r_1241_rvs_complex [cytoplasm]. r_1241_rvs_complex_formation, no gene assigned.
- 9 H2O [cytoplasm] + 9 ATP [cytoplasm] + YCR034W_translocate_3 [cytoplasm] → 9 H+ [cytoplasm] + 9 phosphate [cytoplasm] + 9 ADP [cytoplasm] + YCR034W [endoplasmic reticulum]. YCR034W_Post_translation_PSTA_sec_BIP_NEFS_complex, no gene assigned.
- 8 Ubiquitin_for_Transfer [cytoplasm] + YCR034W_misf_G5 [endoplasmic reticulum] → 8 Ubiquitin [cytoplasm] + YCR034W_misf_G6 [cytoplasm]. YCR034W_ERADM_sec_Sbh1p_Sss1p_Ssh1p_Cdc48p_Ubx2p_Ufd1p_Npl4p_complex, no gene assigned.
- YCR034W_COP_coated [endoplasmic reticulum] → YCR034W_COP_coated [cytoplasm]. YCR034W_COPII_common_ERGLA_Sec12p_Sar1p_Sec23p_Sec24p_Erv29p COPII formation, no gene assigned.
- H2O [cytoplasm] + GTP [cytoplasm] + YCR034W_COP_coated [cytoplasm] → H+ [cytoplasm] + phosphate [cytoplasm] + GDP [cytoplasm] + YCR034W [Golgi]. YCR034W_COPII_common_ERGLA_Ypt1p_Uso1p_bug1p_Bet3p_Bet5p_Trs20p_Trs23p_Trs31p_Trs33p COPII fusion, no gene assigned.
- 2 H2O [cytoplasm] + 2 GTP [cytoplasm] + YCR034W_mature [Golgi] → 2 H+ [cytoplasm] + 2 phosphate [cytoplasm] + 2 GDP [cytoplasm] + YCR034W_mature_COPI_G1 [cytoplasm]. YCR034W mature GLER COPI formation Arf1p Gea1p Gea2p Rer1p Erd2p Cop1p Sec26p Sec27p Sec21p Ret2p Sec28p Ret3p, no gene assigned.
- YCR034W_mature_COPI_G1 [cytoplasm] → YCR034W_mature [endoplasmic reticulum]. YCR034W mature GLER COPI uncoating and fission Rer1p Ret2p Cop1p Sec27p Sec21p Bet1p, no gene assigned.
- 23 H2O [cytoplasm] + 23 ATP [cytoplasm] + YCR037C_translocate_3 [cytoplasm] → 23 H+ [cytoplasm] + 23 phosphate [cytoplasm] + 23 ADP [cytoplasm] + YCR037C [endoplasmic reticulum]. YCR037C_Post_translation_PSTA_sec_BIP_NEFS_complex, no gene assigned.
- 8 Ubiquitin_for_Transfer [cytoplasm] + YCR037C_M9_misf_G5 [endoplasmic reticulum] → 8 Ubiquitin [cytoplasm] + YCR037C_M9_misf_G6 [cytoplasm]. YCR037C_M9_Survaliancecplx formation of misfoled protein_Yos9p_Hrd1p_Hrd3p, no gene assigned.
- YCR037C_M9_misf_G6 [cytoplasm] → 6 N-acetyl-alpha-D-glucosamine 1-phosphate [cytoplasm] + 21 D-mannose [endoplasmic reticulum] + YCR037C_misfolding [cytoplasm]. YCR037C M9 ERAD sec Dsk2p Rad23p Png1p Uba1p complex, no gene assigned.
- YCR037C_M8_COP_coated [endoplasmic reticulum] → YCR037C_M8_COP_coated [cytoplasm]. YCR037C_M8_COPII_common_ERGLA_Sec12p_Sar1p_Sec23p_Sec24p_Erv29p COPII formation, no gene assigned.
- H2O [cytoplasm] + GTP [cytoplasm] + YCR037C_M8_COP_coated [cytoplasm] → H+ [cytoplasm] + phosphate [cytoplasm] + GDP [cytoplasm] + YCR037C_M8 [Golgi]. YCR037C_M8_COPII_common_ERGLA_Ypt1p_Uso1p_bug1p_Bet3p_Bet5p_Trs20p_Trs23p_Trs31p_Trs33p COPII fusion, no gene assigned.
- H2O [cytoplasm] + GTP [cytoplasm] + YCR037C_M8_GNG_G4_mature [Golgi] → H+ [cytoplasm] + phosphate [cytoplasm] + GDP [cytoplasm] + YCR037C_folding [cell envelope]. YCR037C M8 GNG G4 mature LDSV Arf1p Sec3p Sec5p Sec6p Sec8p Sec10p Sec15p Exo70p Exo84p Sec4p Chc1p Clc1p, no gene assigned.
- YCR037C_folding [cell envelope] → r_1244_2_fwd_complex [cytoplasm]. r_1244_2_fwd_complex_formation, no gene assigned.
- YCR037C_folding [cell envelope] → r_1244_2_rvs_complex [cytoplasm]. r_1244_2_rvs_complex_formation, no gene assigned.
- YCR037C_folding [cell envelope] → r_3605_1_fwd_complex [cytoplasm]. r_3605_1_fwd_complex_formation, no gene assigned.
- YCR037C_folding [cell envelope] → r_3605_1_rvs_complex [cytoplasm]. r_3605_1_rvs_complex_formation, no gene assigned.
- 15 H2O [cytoplasm] + 15 ATP [cytoplasm] + YCR048W_translocate_3 [cytoplasm] → 15 H+ [cytoplasm] + 15 phosphate [cytoplasm] + 15 ADP [cytoplasm] + YCR048W [endoplasmic reticulum]. YCR048W_Post_translation_PSTA_sec_BIP_NEFS_complex, no gene assigned.
- 8 Ubiquitin_for_Transfer [cytoplasm] + YCR048W_misf_G5 [endoplasmic reticulum] → 8 Ubiquitin [cytoplasm] + YCR048W_misf_G6 [cytoplasm]. YCR048W_ERADM_sec_Sbh1p_Sss1p_Ssh1p_Cdc48p_Ubx2p_Ufd1p_Npl4p_complex, no gene assigned.
- YCR048W_COP_coated [endoplasmic reticulum] → YCR048W_COP_coated [cytoplasm]. YCR048W_COPII_common_ERGLA_Sec12p_Sar1p_Sec23p_Sec24p_Erv29p COPII formation, no gene assigned.
- H2O [cytoplasm] + GTP [cytoplasm] + YCR048W_COP_coated [cytoplasm] → H+ [cytoplasm] + phosphate [cytoplasm] + GDP [cytoplasm] + YCR048W [Golgi]. YCR048W_COPII_common_ERGLA_Ypt1p_Uso1p_bug1p_Bet3p_Bet5p_Trs20p_Trs23p_Trs31p_Trs33p COPII fusion, no gene assigned.
- 2 H2O [cytoplasm] + 2 GTP [cytoplasm] + YCR048W_mature [Golgi] → 2 H+ [cytoplasm] + 2 phosphate [cytoplasm] + 2 GDP [cytoplasm] + YCR048W_mature_COPI_G1 [cytoplasm]. YCR048W mature GLER COPI formation Arf1p Gea1p Gea2p Rer1p Erd2p Cop1p Sec26p Sec27p Sec21p Ret2p Sec28p Ret3p, no gene assigned.
- YCR048W_mature_COPI_G1 [cytoplasm] → YCR048W_mature [endoplasmic reticulum]. YCR048W mature GLER COPI uncoating and fission Rer1p Ret2p Cop1p Sec27p Sec21p Bet1p, no gene assigned.
- YCR048W_mature [endoplasmic reticulum] → YCR048W_folding [endoplasmic reticulum membrane]. YCR048W_mature_GLER3_final demand, no gene assigned.
- YCR048W_folding [endoplasmic reticulum membrane] → r_0126_fwd_complex [cytoplasm]. r_0126_fwd_complex_formation, no gene assigned.
- YCR048W_folding [endoplasmic reticulum membrane] → r_0126_rvs_complex [cytoplasm]. r_0126_rvs_complex_formation, no gene assigned.
- YCR048W_folding [endoplasmic reticulum membrane] → r_0127_1_fwd_complex [cytoplasm]. r_0127_1_fwd_complex_formation, no gene assigned.
- YCR048W_folding [endoplasmic reticulum membrane] → r_0127_1_rvs_complex [cytoplasm]. r_0127_1_rvs_complex_formation, no gene assigned.
- YCR048W_folding [endoplasmic reticulum membrane] → r_0128_fwd_complex [cytoplasm]. r_0128_fwd_complex_formation, no gene assigned.
- YCR048W_folding [endoplasmic reticulum membrane] → r_0128_rvs_complex [cytoplasm]. r_0128_rvs_complex_formation, no gene assigned.
- YCR048W_folding [endoplasmic reticulum membrane] → r_0129_fwd_complex [cytoplasm]. r_0129_fwd_complex_formation, no gene assigned.
- YCR048W_folding [endoplasmic reticulum membrane] → r_0129_rvs_complex [cytoplasm]. r_0129_rvs_complex_formation, no gene assigned.
- YCR048W_folding [endoplasmic reticulum membrane] → r_0130_fwd_complex [cytoplasm]. r_0130_fwd_complex_formation, no gene assigned.
- YCR048W_folding [endoplasmic reticulum membrane] → r_0130_rvs_complex [cytoplasm]. r_0130_rvs_complex_formation, no gene assigned.
- YCR048W_folding [endoplasmic reticulum membrane] → r_0131_fwd_complex [cytoplasm]. r_0131_fwd_complex_formation, no gene assigned.
- YCR048W_folding [endoplasmic reticulum membrane] → r_0131_rvs_complex [cytoplasm]. r_0131_rvs_complex_formation, no gene assigned.
- YCR048W_folding [endoplasmic reticulum membrane] → r_0132_1_fwd_complex [cytoplasm]. r_0132_1_fwd_complex_formation, no gene assigned.
- YCR048W_folding [endoplasmic reticulum membrane] → r_0132_1_rvs_complex [cytoplasm]. r_0132_1_rvs_complex_formation, no gene assigned.
- YCR048W_folding [endoplasmic reticulum membrane] → r_0133_fwd_complex [cytoplasm]. r_0133_fwd_complex_formation, no gene assigned.
- YCR048W_folding [endoplasmic reticulum membrane] → r_0133_rvs_complex [cytoplasm]. r_0133_rvs_complex_formation, no gene assigned.
- YCR048W_folding [endoplasmic reticulum membrane] → r_0134_fwd_complex [cytoplasm]. r_0134_fwd_complex_formation, no gene assigned.
- YCR048W_folding [endoplasmic reticulum membrane] → r_0134_rvs_complex [cytoplasm]. r_0134_rvs_complex_formation, no gene assigned.
- YCR048W_folding [endoplasmic reticulum membrane] → r_0135_fwd_complex [cytoplasm]. r_0135_fwd_complex_formation, no gene assigned.
- YCR048W_folding [endoplasmic reticulum membrane] → r_0135_rvs_complex [cytoplasm]. r_0135_rvs_complex_formation, no gene assigned.
- YCR048W_folding [endoplasmic reticulum membrane] → r_2368_1_complex [cytoplasm]. r_2368_1_complex_formation, no gene assigned.
- YCR048W_folding [endoplasmic reticulum membrane] → r_2369_1_complex [cytoplasm]. r_2369_1_complex_formation, no gene assigned.
- YCR048W_folding [endoplasmic reticulum membrane] → r_2370_1_complex [cytoplasm]. r_2370_1_complex_formation, no gene assigned.
- YCR048W_folding [endoplasmic reticulum membrane] → r_2371_1_complex [cytoplasm]. r_2371_1_complex_formation, no gene assigned.
- YCR048W_folding [endoplasmic reticulum membrane] → r_2372_1_complex [cytoplasm]. r_2372_1_complex_formation, no gene assigned.
- YCR048W_folding [endoplasmic reticulum membrane] → r_2373_1_complex [cytoplasm]. r_2373_1_complex_formation, no gene assigned.
- YCR048W_folding [endoplasmic reticulum membrane] → r_2374_1_complex [cytoplasm]. r_2374_1_complex_formation, no gene assigned.
- YCR048W_folding [endoplasmic reticulum membrane] → r_2375_1_complex [cytoplasm]. r_2375_1_complex_formation, no gene assigned.
- YCR048W_folding [endoplasmic reticulum membrane] → r_2376_1_complex [cytoplasm]. r_2376_1_complex_formation, no gene assigned.
- YCR048W_folding [endoplasmic reticulum membrane] → r_2377_1_complex [cytoplasm]. r_2377_1_complex_formation, no gene assigned.
- YCR048W_folding [endoplasmic reticulum membrane] → r_2378_1_complex [cytoplasm]. r_2378_1_complex_formation, no gene assigned.
- YCR048W_folding [endoplasmic reticulum membrane] → r_2379_1_complex [cytoplasm]. r_2379_1_complex_formation, no gene assigned.
- YCR048W_folding [endoplasmic reticulum membrane] → r_2380_1_complex [cytoplasm]. r_2380_1_complex_formation, no gene assigned.
- YCR048W_folding [endoplasmic reticulum membrane] → r_2381_1_complex [cytoplasm]. r_2381_1_complex_formation, no gene assigned.
- YCR048W_folding [endoplasmic reticulum membrane] → r_2382_1_complex [cytoplasm]. r_2382_1_complex_formation, no gene assigned.
- YCR048W_folding [endoplasmic reticulum membrane] → r_2383_1_complex [cytoplasm]. r_2383_1_complex_formation, no gene assigned.
- YCR048W_folding [endoplasmic reticulum membrane] → r_2384_1_complex [cytoplasm]. r_2384_1_complex_formation, no gene assigned.
- YCR048W_folding [endoplasmic reticulum membrane] → r_2385_1_complex [cytoplasm]. r_2385_1_complex_formation, no gene assigned.
- YCR048W_folding [endoplasmic reticulum membrane] → r_2386_1_complex [cytoplasm]. r_2386_1_complex_formation, no gene assigned.
- YCR048W_folding [endoplasmic reticulum membrane] → r_2387_1_complex [cytoplasm]. r_2387_1_complex_formation, no gene assigned.
- YCR048W_folding [endoplasmic reticulum membrane] → r_2388_1_complex [cytoplasm]. r_2388_1_complex_formation, no gene assigned.
- YCR048W_folding [endoplasmic reticulum membrane] → r_2389_1_complex [cytoplasm]. r_2389_1_complex_formation, no gene assigned.
- YCR048W_folding [endoplasmic reticulum membrane] → r_2390_1_complex [cytoplasm]. r_2390_1_complex_formation, no gene assigned.
- YCR048W_folding [endoplasmic reticulum membrane] → r_2391_1_complex [cytoplasm]. r_2391_1_complex_formation, no gene assigned.
- YCR048W_folding [endoplasmic reticulum membrane] → r_2392_1_complex [cytoplasm]. r_2392_1_complex_formation, no gene assigned.
- YCR048W_folding [endoplasmic reticulum membrane] → r_2393_1_complex [cytoplasm]. r_2393_1_complex_formation, no gene assigned.
- YCR048W_folding [endoplasmic reticulum membrane] → r_2394_1_complex [cytoplasm]. r_2394_1_complex_formation, no gene assigned.
- YCR048W_folding [endoplasmic reticulum membrane] → r_2395_1_complex [cytoplasm]. r_2395_1_complex_formation, no gene assigned.
- YCR048W_folding [endoplasmic reticulum membrane] → r_2396_1_complex [cytoplasm]. r_2396_1_complex_formation, no gene assigned.
- YCR048W_folding [endoplasmic reticulum membrane] → r_2397_1_complex [cytoplasm]. r_2397_1_complex_formation, no gene assigned.
- YCR053W_peptide [cytoplasm] → YCR053W_peptide [nucleus]. Importing YCR053W into n, no gene assigned.
- YCR053W_subunit [nucleus] → YCR053W_subunit [cytoplasm]. export YCR053W subunit from n, no gene assigned.
- H2O [cytoplasm] + YCR068W_translocate_3 [cytoplasm] → YCR068W [endoplasmic reticulum] + YCR068W_sp [endoplasmic reticulum]. YCR068W Signal peptidase, no gene assigned.
- YCR068W_sp [endoplasmic reticulum] → YCR068W_sp [cytoplasm]. YCR068W_export sp to cytosol, no gene assigned.
- 8 Ubiquitin_for_Transfer [cytoplasm] + YCR068W_M9_misf_G5 [endoplasmic reticulum] → 8 Ubiquitin [cytoplasm] + YCR068W_M9_misf_G6 [cytoplasm]. YCR068W M9 ERADM sec Sbh1p Sss1p Ssh1p Cdc48p Ubx2p Ufd1p Npl4p complex, no gene assigned.
- YCR068W_M9_misf_G6 [cytoplasm] → 6 N-acetyl-alpha-D-glucosamine 1-phosphate [cytoplasm] + 21 D-mannose [endoplasmic reticulum] + YCR068W_misfolding [cytoplasm]. YCR068W M9 ERAD sec Dsk2p Rad23p Png1p Uba1p complex, no gene assigned.
- YCR068W_M8_COP_coated [endoplasmic reticulum] → YCR068W_M8_COP_coated [cytoplasm]. YCR068W_M8_COPII_common_ERGLA_Sec12p_Sar1p_Sec23p_Sec24p_Erv29p COPII formation, no gene assigned.
- H2O [cytoplasm] + GTP [cytoplasm] + YCR068W_M8_COP_coated [cytoplasm] → H+ [cytoplasm] + phosphate [cytoplasm] + GDP [cytoplasm] + YCR068W_M8 [Golgi]. YCR068W_M8_COPII_common_ERGLA_Ypt1p_Uso1p_bug1p_Bet3p_Bet5p_Trs20p_Trs23p_Trs31p_Trs33p COPII fusion, no gene assigned.
- 2 H2O [cytoplasm] + 2 GTP [cytoplasm] + YCR068W_M8_GNG_G4_mature [Golgi] → 2 H+ [cytoplasm] + 2 phosphate [cytoplasm] + 2 GDP [cytoplasm] + YCR068W_M8_GNG_G4_mature_COPI_G1 [cytoplasm]. YCR068W M8 GNG G4 mature GLER COPI formation Arf1p Gea1p Gea2p Rer1p Erd2p Cop1p Sec26p Sec27p Sec21p Ret2p Sec28p Ret3p, no gene assigned.
- YCR068W_M8_GNG_G4_mature_COPI_G1 [cytoplasm] → YCR068W_mature [endoplasmic reticulum]. YCR068W M8 GNG G4 mature GLER COPI uncoating and fission Rer1p Ret2p Cop1p Sec27p Sec21p Bet1p, no gene assigned.
- YCR068W_mature [endoplasmic reticulum] → YCR068W_folding [endoplasmic reticulum membrane]. YCR068W_M8_GNG_G4_mature_GLER3_final demand, no gene assigned.
- YCR068W_folding [endoplasmic reticulum membrane] → r_3264_5_complex [cytoplasm]. r_3264_5_complex_formation, no gene assigned.
- YCR068W_folding [endoplasmic reticulum membrane] → r_3297_1_complex [cytoplasm]. r_3297_1_complex_formation, no gene assigned.
- 7 H2O [cytoplasm] + 7 ATP [cytoplasm] + YCR075C_translocate_3 [cytoplasm] → 7 H+ [cytoplasm] + 7 phosphate [cytoplasm] + 7 ADP [cytoplasm] + YCR075C [endoplasmic reticulum]. YCR075C_Post_translation_PSTA_sec_BIP_NEFS_complex, no gene assigned.
- 8 Ubiquitin_for_Transfer [cytoplasm] + YCR075C_M9_misf_G5 [endoplasmic reticulum] → 8 Ubiquitin [cytoplasm] + YCR075C_M9_misf_G6 [cytoplasm]. YCR075C M9 ERADM sec Sbh1p Sss1p Ssh1p Cdc48p Ubx2p Ufd1p Npl4p complex, no gene assigned.
- YCR075C_M9_misf_G6 [cytoplasm] → 2 N-acetyl-alpha-D-glucosamine 1-phosphate [cytoplasm] + 7 D-mannose [endoplasmic reticulum] + YCR075C_misfolding [cytoplasm]. YCR075C M9 ERAD sec Dsk2p Rad23p Png1p Uba1p complex, no gene assigned.
- YCR075C_M8_COP_coated [endoplasmic reticulum] → YCR075C_M8_COP_coated [cytoplasm]. YCR075C_M8_COPII_common_ERGLA_Sec12p_Sar1p_Sec23p_Sec24p_Erv29p COPII formation, no gene assigned.
- H2O [cytoplasm] + GTP [cytoplasm] + YCR075C_M8_COP_coated [cytoplasm] → H+ [cytoplasm] + phosphate [cytoplasm] + GDP [cytoplasm] + YCR075C_M8 [Golgi]. YCR075C_M8_COPII_common_ERGLA_Ypt1p_Uso1p_bug1p_Bet3p_Bet5p_Trs20p_Trs23p_Trs31p_Trs33p COPII fusion, no gene assigned.
- 2 H2O [cytoplasm] + 2 GTP [cytoplasm] + YCR075C_M8_GNG_G4_mature [Golgi] → 2 H+ [cytoplasm] + 2 phosphate [cytoplasm] + 2 GDP [cytoplasm] + YCR075C_M8_GNG_G4_mature_COPI_G1 [cytoplasm]. YCR075C M8 GNG G4 mature GLER COPI formation Arf1p Gea1p Gea2p Rer1p Erd2p Cop1p Sec26p Sec27p Sec21p Ret2p Sec28p Ret3p, no gene assigned.
- YCR075C_M8_GNG_G4_mature_COPI_G1 [cytoplasm] → YCR075C_mature [endoplasmic reticulum]. YCR075C M8 GNG G4 mature GLER COPI uncoating and fission Rer1p Ret2p Cop1p Sec27p Sec21p Bet1p, no gene assigned.
- YCR075C_mature [endoplasmic reticulum] → YCR075C_folding [endoplasmic reticulum membrane]. YCR075C_M8_GNG_G4_mature_GLER3_final demand, no gene assigned.
- YCR075C_folding [endoplasmic reticulum membrane] → r_1193_complex [cytoplasm]. r_1193_complex_formation, no gene assigned.
- 3 H2O [cytoplasm] + 3 ATP [cytoplasm] + YCR083W_translocate_3 [cytoplasm] → 3 H+ [cytoplasm] + 3 phosphate [cytoplasm] + 3 ADP [cytoplasm] + YCR083W [endoplasmic reticulum]. YCR083W_Post_translation_PSTA_sec_BIP_NEFS_complex, no gene assigned.
- 8 Ubiquitin_for_Transfer [cytoplasm] + YCR083W_DSB_misf_G5 [endoplasmic reticulum] → 8 Ubiquitin [cytoplasm] + YCR083W_DSB_misf_G6 [cytoplasm]. YCR083W_DSB_Survaliancecplx formation of misfoled protein_Yos9p_Hrd1p_Hrd3p, no gene assigned.
- YCR083W_DSB_COP_coated [endoplasmic reticulum] → YCR083W_DSB_COP_coated [cytoplasm]. YCR083W_DSB_COPII_common_ERGLA_Sec12p_Sar1p_Sec23p_Sec24p_Erv29p COPII formation, no gene assigned.
- H2O [cytoplasm] + GTP [cytoplasm] + YCR083W_DSB_COP_coated [cytoplasm] → H+ [cytoplasm] + phosphate [cytoplasm] + GDP [cytoplasm] + YCR083W_DSB [Golgi]. YCR083W_DSB_COPII_common_ERGLA_Ypt1p_Uso1p_bug1p_Bet3p_Bet5p_Trs20p_Trs23p_Trs31p_Trs33p COPII fusion, no gene assigned.
- YCR083W_DSB_mature [Golgi] → YCR083W_folding [mitochondrion]. YCR083W DSB mature transportFromGolgiToOthercompartment, no gene assigned.
- YBL064C_folding [mitochondrion] + 2 YCR083W_folding [mitochondrion] → r_0551_complex [cytoplasm]. r_0551_complex_formation, no gene assigned.
- 2 YCR083W_folding [mitochondrion] + 2 YHR106W_folding [mitochondrion] → r_1039_1_complex [cytoplasm]. r_1039_1_complex_formation, no gene assigned.
- 2 YPL091W_folding [cytoplasm] + 2 YCR083W_folding [mitochondrion] → r_1039_2_complex [cytoplasm]. r_1039_2_complex_formation, no gene assigned.
- 13 H2O [cytoplasm] + 13 ATP [cytoplasm] + YCR098C_translocate_3 [cytoplasm] → 13 H+ [cytoplasm] + 13 phosphate [cytoplasm] + 13 ADP [cytoplasm] + YCR098C [endoplasmic reticulum]. YCR098C_Post_translation_PSTA_sec_BIP_NEFS_complex, no gene assigned.
- 8 Ubiquitin_for_Transfer [cytoplasm] + YCR098C_M9_misf_G5 [endoplasmic reticulum] → 8 Ubiquitin [cytoplasm] + YCR098C_M9_misf_G6 [cytoplasm]. YCR098C_M9_Survaliancecplx formation of misfoled protein_Yos9p_Hrd1p_Hrd3p, no gene assigned.
- YCR098C_M9_misf_G6 [cytoplasm] → 2 N-acetyl-alpha-D-glucosamine 1-phosphate [cytoplasm] + 7 D-mannose [endoplasmic reticulum] + YCR098C_misfolding [cytoplasm]. YCR098C M9 ERAD sec Dsk2p Rad23p Png1p Uba1p complex, no gene assigned.
- YCR098C_M8_COP_coated [endoplasmic reticulum] → YCR098C_M8_COP_coated [cytoplasm]. YCR098C_M8_COPII_common_ERGLA_Sec12p_Sar1p_Sec23p_Sec24p_Erv29p COPII formation, no gene assigned.
- H2O [cytoplasm] + GTP [cytoplasm] + YCR098C_M8_COP_coated [cytoplasm] → H+ [cytoplasm] + phosphate [cytoplasm] + GDP [cytoplasm] + YCR098C_M8 [Golgi]. YCR098C_M8_COPII_common_ERGLA_Ypt1p_Uso1p_bug1p_Bet3p_Bet5p_Trs20p_Trs23p_Trs31p_Trs33p COPII fusion, no gene assigned.
- H2O [cytoplasm] + GTP [cytoplasm] + YCR098C_M8_GNG_G4_mature [Golgi] → H+ [cytoplasm] + phosphate [cytoplasm] + GDP [cytoplasm] + YCR098C_folding [cell envelope]. YCR098C M8 GNG G4 mature LDSV Arf1p Sec3p Sec5p Sec6p Sec8p Sec10p Sec15p Exo70p Exo84p Sec4p Chc1p Clc1p, no gene assigned.
- YCR098C_folding [cell envelope] → r_1169_fwd_complex [cytoplasm]. r_1169_fwd_complex_formation, no gene assigned.
- YCR098C_folding [cell envelope] → r_1169_rvs_complex [cytoplasm]. r_1169_rvs_complex_formation, no gene assigned.
- YCR098C_folding [cell envelope] → r_1170_fwd_complex [cytoplasm]. r_1170_fwd_complex_formation, no gene assigned.
- YCR098C_folding [cell envelope] → r_1170_rvs_complex [cytoplasm]. r_1170_rvs_complex_formation, no gene assigned.
- YCR098C_folding [cell envelope] → r_3606_fwd_complex [cytoplasm]. r_3606_fwd_complex_formation, no gene assigned.
- YCR098C_folding [cell envelope] → r_3606_rvs_complex [cytoplasm]. r_3606_rvs_complex_formation, no gene assigned.
- YCR098C_folding [cell envelope] → r_3607_fwd_complex [cytoplasm]. r_3607_fwd_complex_formation, no gene assigned.
- YCR098C_folding [cell envelope] → r_3607_rvs_complex [cytoplasm]. r_3607_rvs_complex_formation, no gene assigned.
- YDL004W_peptide [cytoplasm] → YDL004W_peptide [mitochondrion]. Importing YDL004W into m, no gene assigned.
- YDL004W_subunit [mitochondrion] → YDL004W_subunit [cytoplasm]. export YDL004W subunit from m, no gene assigned.
- 8 H2O [cytoplasm] + 8 ATP [cytoplasm] + YDL015C_translocate_3 [cytoplasm] → 8 H+ [cytoplasm] + 8 phosphate [cytoplasm] + 8 ADP [cytoplasm] + YDL015C [endoplasmic reticulum]. YDL015C_Post_translation_PSTA_sec_BIP_NEFS_complex, no gene assigned.
- 8 Ubiquitin_for_Transfer [cytoplasm] + YDL015C_misf_G5 [endoplasmic reticulum] → 8 Ubiquitin [cytoplasm] + YDL015C_misf_G6 [cytoplasm]. YDL015C_ERADM_sec_Sbh1p_Sss1p_Ssh1p_Cdc48p_Ubx2p_Ufd1p_Npl4p_complex, no gene assigned.
- YDL015C_COP_coated [endoplasmic reticulum] → YDL015C_COP_coated [cytoplasm]. YDL015C_COPII_common_ERGLA_Sec12p_Sar1p_Sec23p_Sec24p_Erv29p COPII formation, no gene assigned.
- H2O [cytoplasm] + GTP [cytoplasm] + YDL015C_COP_coated [cytoplasm] → H+ [cytoplasm] + phosphate [cytoplasm] + GDP [cytoplasm] + YDL015C [Golgi]. YDL015C_COPII_common_ERGLA_Ypt1p_Uso1p_bug1p_Bet3p_Bet5p_Trs20p_Trs23p_Trs31p_Trs33p COPII fusion, no gene assigned.
- 2 H2O [cytoplasm] + 2 GTP [cytoplasm] + YDL015C_mature [Golgi] → 2 H+ [cytoplasm] + 2 phosphate [cytoplasm] + 2 GDP [cytoplasm] + YDL015C_mature_COPI_G1 [cytoplasm]. YDL015C mature GLER COPI formation Arf1p Gea1p Gea2p Rer1p Erd2p Cop1p Sec26p Sec27p Sec21p Ret2p Sec28p Ret3p, no gene assigned.
- YDL015C_mature_COPI_G1 [cytoplasm] → YDL015C_mature [endoplasmic reticulum]. YDL015C mature GLER COPI uncoating and fission Rer1p Ret2p Cop1p Sec27p Sec21p Bet1p, no gene assigned.
- YDL015C_mature [endoplasmic reticulum] → YDL015C_folding [endoplasmic reticulum membrane]. YDL015C_mature_GLER3_final demand, no gene assigned.
- YDL015C_folding [endoplasmic reticulum membrane] → r_2175_complex [cytoplasm]. r_2175_complex_formation, no gene assigned.
- YDL015C_folding [endoplasmic reticulum membrane] → r_2176_complex [cytoplasm]. r_2176_complex_formation, no gene assigned.
- YDL015C_folding [endoplasmic reticulum membrane] → r_2177_complex [cytoplasm]. r_2177_complex_formation, no gene assigned.
- YDL015C_folding [endoplasmic reticulum membrane] → r_2178_complex [cytoplasm]. r_2178_complex_formation, no gene assigned.
- YDL015C_folding [endoplasmic reticulum membrane] → r_2179_complex [cytoplasm]. r_2179_complex_formation, no gene assigned.
- YDL015C_folding [endoplasmic reticulum membrane] → r_2180_complex [cytoplasm]. r_2180_complex_formation, no gene assigned.
- YDL015C_folding [endoplasmic reticulum membrane] → r_2181_complex [cytoplasm]. r_2181_complex_formation, no gene assigned.
- H2O [cytoplasm] + YDL024C_translocate_3 [cytoplasm] → YDL024C [endoplasmic reticulum] + YDL024C_sp [endoplasmic reticulum]. YDL024C Signal peptidase, no gene assigned.
- YDL024C_sp [endoplasmic reticulum] → YDL024C_sp [cytoplasm]. YDL024C_export sp to cytosol, no gene assigned.
- 8 Ubiquitin_for_Transfer [cytoplasm] + YDL024C_M9_misf_G5 [endoplasmic reticulum] → 8 Ubiquitin [cytoplasm] + YDL024C_M9_misf_G6 [cytoplasm]. YDL024C_M9_Survaliancecplx formation of misfoled protein_Yos9p_Hrd1p_Hrd3p, no gene assigned.
- YDL024C_M9_misf_G6 [cytoplasm] → 22 N-acetyl-alpha-D-glucosamine 1-phosphate [cytoplasm] + 77 D-mannose [endoplasmic reticulum] + YDL024C_misfolding [cytoplasm]. YDL024C M9 ERAD sec Dsk2p Rad23p Png1p Uba1p complex, no gene assigned.
- YDL024C_M8_COP_coated [endoplasmic reticulum] → YDL024C_M8_COP_coated [cytoplasm]. YDL024C_M8_COPII_common_ERGLA_Sec12p_Sar1p_Sec23p_Sec24p_Erv29p COPII formation, no gene assigned.
- H2O [cytoplasm] + GTP [cytoplasm] + YDL024C_M8_COP_coated [cytoplasm] → H+ [cytoplasm] + phosphate [cytoplasm] + GDP [cytoplasm] + YDL024C_M8 [Golgi]. YDL024C_M8_COPII_common_ERGLA_Ypt1p_Uso1p_bug1p_Bet3p_Bet5p_Trs20p_Trs23p_Trs31p_Trs33p COPII fusion, no gene assigned.
- 4 H2O [cytoplasm] + 4 GTP [cytoplasm] + YDL024C_M8_GNG_G4_mature [Golgi] → 4 H+ [cytoplasm] + 4 phosphate [cytoplasm] + 4 GDP [cytoplasm] + YDL024C_M8_GNG_G4_mature_CPY_G1 [vacuole]. YDL024C M8 GNG G4 mature CPYI Gga1p Gga2p Arf1p Apl4p Apl2p Apm1p Aps1p Chc1p Clc1p Pep12p Vps45p Vps5p Swa2p, no gene assigned.
- H2O [cytoplasm] + ATP [cytoplasm] + YDL024C_M8_GNG_G4_mature_CPY_G1 [vacuole] → H+ [cytoplasm] + phosphate [cytoplasm] + ADP [cytoplasm] + YDL024C_folding [vacuole]. YDL024C M8 GNG G4 mature CPYII Vps4p Vps27p Apl6p Aps3p Apm3p Apl5p Vam3p, no gene assigned.
- YDL024C_folding [vacuole] → r_2064_complex [cytoplasm]. r_2064_complex_formation, no gene assigned.
- YDL024C_folding [vacuole] → r_4216_fwd_complex [cytoplasm]. r_4216_fwd_complex_formation, no gene assigned.
- YDL024C_folding [vacuole] → r_4216_rvs_complex [cytoplasm]. r_4216_rvs_complex_formation, no gene assigned.
- YDL042C_peptide [cytoplasm] → YDL042C_peptide [nucleus]. Importing YDL042C into n, no gene assigned.
- YDL042C_subunit [nucleus] → YDL042C_subunit [cytoplasm]. export YDL042C subunit from n, no gene assigned.
- H2O [cytoplasm] + YDL052C_translocate_3 [cytoplasm] → YDL052C [endoplasmic reticulum] + YDL052C_sp [endoplasmic reticulum]. YDL052C Signal peptidase, no gene assigned.
- YDL052C_sp [endoplasmic reticulum] → YDL052C_sp [cytoplasm]. YDL052C_export sp to cytosol, no gene assigned.
- 8 Ubiquitin_for_Transfer [cytoplasm] + YDL052C_misf_G5 [endoplasmic reticulum] → 8 Ubiquitin [cytoplasm] + YDL052C_misf_G6 [cytoplasm]. YDL052C_ERADM_sec_Sbh1p_Sss1p_Ssh1p_Cdc48p_Ubx2p_Ufd1p_Npl4p_complex, no gene assigned.
- YDL052C_COP_coated [endoplasmic reticulum] → YDL052C_COP_coated [cytoplasm]. YDL052C_COPII_common_ERGLA_Sec12p_Sar1p_Sec23p_Sec24p_Erv29p COPII formation, no gene assigned.
- H2O [cytoplasm] + GTP [cytoplasm] + YDL052C_COP_coated [cytoplasm] → H+ [cytoplasm] + phosphate [cytoplasm] + GDP [cytoplasm] + YDL052C [Golgi]. YDL052C_COPII_common_ERGLA_Ypt1p_Uso1p_bug1p_Bet3p_Bet5p_Trs20p_Trs23p_Trs31p_Trs33p COPII fusion, no gene assigned.
- 2 H2O [cytoplasm] + 2 GTP [cytoplasm] + YDL052C_mature [Golgi] → 2 H+ [cytoplasm] + 2 phosphate [cytoplasm] + 2 GDP [cytoplasm] + YDL052C_mature_COPI_G1 [cytoplasm]. YDL052C mature GLER COPI formation Arf1p Gea1p Gea2p Rer1p Erd2p Cop1p Sec26p Sec27p Sec21p Ret2p Sec28p Ret3p, no gene assigned.
- YDL052C_mature_COPI_G1 [cytoplasm] → YDL052C_mature [endoplasmic reticulum]. YDL052C mature GLER COPI uncoating and fission Rer1p Ret2p Cop1p Sec27p Sec21p Bet1p, no gene assigned.
- YDL066W_peptide [cytoplasm] → YDL066W_peptide [mitochondrion]. Importing YDL066W into m, no gene assigned.
- YDL066W_subunit [mitochondrion] → YDL066W_subunit [cytoplasm]. export YDL066W subunit from m, no gene assigned.
- YDL067C_peptide [cytoplasm] → YDL067C_peptide [mitochondrion]. Importing YDL067C into m, no gene assigned.
- YDL067C_subunit [mitochondrion] → YDL067C_subunit [cytoplasm]. export YDL067C subunit from m, no gene assigned.
- YDL078C_peptide [cytoplasm] → YDL078C_peptide [peroxisome]. Importing YDL078C into p, no gene assigned.
- YDL078C_subunit [peroxisome] → YDL078C_subunit [cytoplasm]. export YDL078C subunit from p, no gene assigned.
- YDL080C_peptide [cytoplasm] → YDL080C_peptide [nucleus]. Importing YDL080C into n, no gene assigned.
- YDL080C_subunit [nucleus] → YDL080C_subunit [cytoplasm]. export YDL080C subunit from n, no gene assigned.
- YDL085W_peptide [cytoplasm] → YDL085W_peptide [mitochondrion]. Importing YDL085W into m, no gene assigned.
- YDL085W_subunit [mitochondrion] → YDL085W_subunit [cytoplasm]. export YDL085W subunit from m, no gene assigned.
- 19 H2O [cytoplasm] + 19 ATP [cytoplasm] + YDL093W_translocate_3 [cytoplasm] → 19 H+ [cytoplasm] + 19 phosphate [cytoplasm] + 19 ADP [cytoplasm] + YDL093W [endoplasmic reticulum]. YDL093W_Post_translation_PSTA_sec_BIP_NEFS_complex, no gene assigned.
- 8 Ubiquitin_for_Transfer [cytoplasm] + YDL093W_M9_misf_G5 [endoplasmic reticulum] → 8 Ubiquitin [cytoplasm] + YDL093W_M9_misf_G6 [cytoplasm]. YDL093W M9 ERADM sec Sbh1p Sss1p Ssh1p Cdc48p Ubx2p Ufd1p Npl4p complex, no gene assigned.
- YDL093W_M9_misf_G6 [cytoplasm] → 8 N-acetyl-alpha-D-glucosamine 1-phosphate [cytoplasm] + 28 D-mannose [endoplasmic reticulum] + YDL093W_misfolding [cytoplasm]. YDL093W M9 ERAD sec Dsk2p Rad23p Png1p Uba1p complex, no gene assigned.
- YDL093W_M8_COP_coated [endoplasmic reticulum] → YDL093W_M8_COP_coated [cytoplasm]. YDL093W_M8_COPII_common_ERGLA_Sec12p_Sar1p_Sec23p_Sec24p_Erv29p COPII formation, no gene assigned.
- H2O [cytoplasm] + GTP [cytoplasm] + YDL093W_M8_COP_coated [cytoplasm] → H+ [cytoplasm] + phosphate [cytoplasm] + GDP [cytoplasm] + YDL093W_M8 [Golgi]. YDL093W_M8_COPII_common_ERGLA_Ypt1p_Uso1p_bug1p_Bet3p_Bet5p_Trs20p_Trs23p_Trs31p_Trs33p COPII fusion, no gene assigned.
- 2 H2O [cytoplasm] + 2 GTP [cytoplasm] + YDL093W_M8_GNG_G4_mature [Golgi] → 2 H+ [cytoplasm] + 2 phosphate [cytoplasm] + 2 GDP [cytoplasm] + YDL093W_M8_GNG_G4_mature_COPI_G1 [cytoplasm]. YDL093W M8 GNG G4 mature GLER COPI formation Arf1p Gea1p Gea2p Rer1p Erd2p Cop1p Sec26p Sec27p Sec21p Ret2p Sec28p Ret3p, no gene assigned.
- YDL093W_M8_GNG_G4_mature_COPI_G1 [cytoplasm] → YDL093W_mature [endoplasmic reticulum]. YDL093W M8 GNG G4 mature GLER COPI uncoating and fission Rer1p Ret2p Cop1p Sec27p Sec21p Bet1p, no gene assigned.
- YDL093W_mature [endoplasmic reticulum] → YDL093W_folding [endoplasmic reticulum membrane]. YDL093W_M8_GNG_G4_mature_GLER3_final demand, no gene assigned.
- YDL093W_folding [endoplasmic reticulum membrane] → r_0362_2_complex [cytoplasm]. r_0362_2_complex_formation, no gene assigned.
- 20 H2O [cytoplasm] + 20 ATP [cytoplasm] + YDL095W_translocate_3 [cytoplasm] → 20 H+ [cytoplasm] + 20 phosphate [cytoplasm] + 20 ADP [cytoplasm] + YDL095W [endoplasmic reticulum]. YDL095W_Post_translation_PSTA_sec_BIP_NEFS_complex, no gene assigned.
- 8 Ubiquitin_for_Transfer [cytoplasm] + YDL095W_M9_misf_G5 [endoplasmic reticulum] → 8 Ubiquitin [cytoplasm] + YDL095W_M9_misf_G6 [cytoplasm]. YDL095W M9 ERADM sec Sbh1p Sss1p Ssh1p Cdc48p Ubx2p Ufd1p Npl4p complex, no gene assigned.
- YDL095W_M9_misf_G6 [cytoplasm] → 6 N-acetyl-alpha-D-glucosamine 1-phosphate [cytoplasm] + 21 D-mannose [endoplasmic reticulum] + YDL095W_misfolding [cytoplasm]. YDL095W M9 ERAD sec Dsk2p Rad23p Png1p Uba1p complex, no gene assigned.
- YDL095W_M8_COP_coated [endoplasmic reticulum] → YDL095W_M8_COP_coated [cytoplasm]. YDL095W_M8_COPII_common_ERGLA_Sec12p_Sar1p_Sec23p_Sec24p_Erv29p COPII formation, no gene assigned.
- H2O [cytoplasm] + GTP [cytoplasm] + YDL095W_M8_COP_coated [cytoplasm] → H+ [cytoplasm] + phosphate [cytoplasm] + GDP [cytoplasm] + YDL095W_M8 [Golgi]. YDL095W_M8_COPII_common_ERGLA_Ypt1p_Uso1p_bug1p_Bet3p_Bet5p_Trs20p_Trs23p_Trs31p_Trs33p COPII fusion, no gene assigned.
- 2 H2O [cytoplasm] + 2 GTP [cytoplasm] + YDL095W_M8_GNG_G4_mature [Golgi] → 2 H+ [cytoplasm] + 2 phosphate [cytoplasm] + 2 GDP [cytoplasm] + YDL095W_M8_GNG_G4_mature_COPI_G1 [cytoplasm]. YDL095W M8 GNG G4 mature GLER COPI formation Arf1p Gea1p Gea2p Rer1p Erd2p Cop1p Sec26p Sec27p Sec21p Ret2p Sec28p Ret3p, no gene assigned.